Cardiolipin Biosynthesis CL(18:2(9Z,12Z)/18:3(9Z,12Z,15Z)/20:1(11Z)/22:0) (SMP0081979, PW082995)

Organism: Arabidopsis thaliana
Category: Metabolite Pathway / Metabolic

Summary
Cardiolipin (CL) is an important component of the inner mitochondrial membrane, and it is essential for the optimal function of numerous enzymes that are involved in mitochondrial energy metabolism (Wikipedia). Cardiolipin biosynthesis occurs mainly in the mitochondria. All membrane-localized enzymes are coloured dark green in the image. First, dihydroxyacetone phosphate (or glycerone phosphate) from glycolysis is used by the chloroplastic enzyme glycerol-3-phosphate dehydrogenase [NAD(+)] to synthesize sn-glycerol 3-phosphate. Second, the mitochondrial enzyme glycerol-3-phosphate acyltransferase esterifies an acyl-group to the sn-1 position of sn-glycerol 3-phosphate to form 1-acyl-sn-glycerol 3-phosphate (lysophosphatidic acid or LPA). Third, the enzyme 1-acyl-sn-glycerol-3-phosphate acyltransferase converts LPA into phosphatidic acid (PA or 1,2-diacyl-sn-glycerol 3-phosphate) by esterifying an acyl-group to the sn-2 position of the glycerol backbone. PA is then transferred to the inner mitochondrial membrane to continue cardiolipin synthesis. Fourth, magnesium-dependent phosphatidate cytidylyltransferase catalyzes the conversion of PA into CDP-diacylglycerol. Fifth, CDP-diacylglycerol--glycerol-3-phosphate 3-phosphatidyltransferase synthesizes phosphatidylglycerophosphate (PGP). Sixth, phosphatidylglycerophosphatase and protein-tyrosine phosphatase dephosphorylates PGP to form phosphatidylglycerol (PG). Last, cardiolipin synthase catalyzes the synthesis of cardiolipin by transferring a phosphatidyl group from a second CDP-diacylglycerol to PG. It requires a divalent metal cation cofactor.

Reactions
1. NADH + Dihydroxyacetone phosphate + Hydrogen Ion => NAD + Glycerol 3-phosphate; catalysed by Glycerol-3-phosphate dehydrogenase [NAD(+)], chloroplastic (DHAPRD)
2. Linoleoyl-CoA + Glycerol 3-phosphate => Coenzyme A + LPA(18:2(9Z,12Z)/0:0); catalysed by glycerol-3-phosphate acyltransferase 1 (GPAT1)
3. alpha-Linolenoyl-CoA + LPA(18:2(9Z,12Z)/0:0) => PA(18:2(9Z,12Z)/18:3(9Z,12Z,15Z)) + Coenzyme A; catalysed by 1-acyl-sn-glycerol-3-phosphate acyltransferase 3 (LPAT3)
4. Transport: PA(18:2(9Z,12Z)/18:3(9Z,12Z,15Z)) [Mitochondrial Outer Membrane] => PA(18:2(9Z,12Z)/18:3(9Z,12Z,15Z)) [Mitochondrial Inner Membrane]
5. PA(18:2(9Z,12Z)/18:3(9Z,12Z,15Z)) + Cytidine triphosphate => CDP-DG(18:2(9Z,12Z)/18:3(9Z,12Z,15Z)) + Pyrophosphate; catalysed by Phosphatidate cytidylyltransferase 1 (CDS1); EC 2.7.7.41
6. CDP-DG(18:2(9Z,12Z)/18:3(9Z,12Z,15Z)) + Glycerol 3-phosphate => Cytidine monophosphate + PGP(18:2(9Z,12Z)/18:3(9Z,12Z,15Z)); catalysed by CDP-diacylglycerol--glycerol-3-phosphate 3-phosphatidyltransferase 1, chloroplastic (PGP1); EC 2.7.8.5
7. Water + PGP(18:2(9Z,12Z)/18:3(9Z,12Z,15Z)) => PG(18:2(9Z,12Z)/18:3(9Z,12Z,15Z)) + Phosphate; catalysed by Putative dual specificity protein phosphatase DSP8 (AT2G35680)
8. CDP-DG(20:1(11Z)/22:0) + PG(18:2(9Z,12Z)/18:3(9Z,12Z,15Z)) => Cytidine monophosphate + CL(18:2(9Z,12Z)/18:3(9Z,12Z,15Z)/20:1(11Z)/22:0); catalysed by Cardiolipin synthase (CMP-forming), mitochondrial (CLS)

Linked pathways
Glycolysis via Dihydroxyacetone phosphate

Proteins
Cardiolipin synthase (CMP-forming), mitochondrial (CLS, Q93YW7); Phosphatidate cytidylyltransferase 1 (CDS1, O04928); 1-acyl-sn-glycerol-3-phosphate acyltransferase 3 (LPAT3, Q9SYC8); Putative dual specificity protein phosphatase DSP8 (AT2G35680, Q9ZQP1); glycerol-3-phosphate acyltransferase 1 (GPAT1, Q9SHJ5); CDP-diacylglycerol--glycerol-3-phosphate 3-phosphatidyltransferase 1, chloroplastic (PGP1, O80952); Glycerol-3-phosphate dehydrogenase [NAD(+)] 1, chloroplastic (DHAPRD, Q9SCX9)

Metabolites
CDP-DG(18:2(9Z,12Z)/18:3(9Z,12Z,15Z)); CDP-DG(20:1(11Z)/22:0); CL(18:2(9Z,12Z)/18:3(9Z,12Z,15Z)/20:1(11Z)/22:0); Coenzyme A; Cytidine monophosphate; Cytidine triphosphate; Dihydroxyacetone phosphate; Glycerol 3-phosphate; Hydrogen Ion; LPA(18:2(9Z,12Z)/0:0); Linoleoyl-CoA; NAD; NADH; PA(18:2(9Z,12Z)/18:3(9Z,12Z,15Z)); PG(18:2(9Z,12Z)/18:3(9Z,12Z,15Z)); PGP(18:2(9Z,12Z)/18:3(9Z,12Z,15Z)); Phosphate; Pyrophosphate; Water; alpha-Linolenoyl-CoA

References
PMID 22409430, PMID 22303259, PMID 9628582, PMID 27862469, PMID 14593172, PMID 12897259, PMID 11130712, PMID 14993207, PMID 9085581, PMID 12068104, PMID 10617197